# Cardiolipin Biosynthesis CL(i-15:0/i-16:0/19:0/a-25:0) (PW545440)

Organism: Mus musculus
Category: Metabolic
Propagated by homology from PW465471

## Description
Cardiolipin (CL) is an important component of the inner mitochondrial membrane where it constitutes about 20% of the total lipid composition. It is essential for the optimal function of numerous enzymes that are involved in mitochondrial energy metabolism (Wikipedia). Cardiolipin biosynthesis occurs mainly in the mitochondria, but there also exists an alternative synthesis route for CDP-diacylglycerol that takes place in the endoplasmic reticulum. This second route may supplement this pathway. All membrane-localized enzymes are coloured dark green in the image. First, dihydroxyacetone phosphate (or glycerone phosphate) from glycolysis is used by the cytosolic enzyme glycerol-3-phosphate dehydrogenase [NAD(+)] to synthesize sn-glycerol 3-phosphate. Second, the mitochondrial outer membrane enzyme glycerol-3-phosphate acyltransferase esterifies an acyl-group to the sn-1 position of sn-glycerol 3-phosphate to form 1-acyl-sn-glycerol 3-phosphate (lysophosphatidic acid or LPA). Third, the enzyme 1-acyl-sn-glycerol-3-phosphate acyltransferase converts LPA into phosphatidic acid (PA or 1,2-diacyl-sn-glycerol 3-phosphate) by esterifying an acyl-group to the sn-2 position of the glycerol backbone. PA is then transferred to the inner mitochondrial membrane to continue cardiolipin synthesis. Fourth, magnesium-dependent phosphatidate cytidylyltransferase catalyzes the conversion of PA into CDP-diacylglycerol. Fifth, CDP-diacylglycerol--glycerol-3-phosphate 3-phosphatidyltransferase synthesizes phosphatidylglycerophosphate (PGP). Sixth, phosphatidylglycerophosphatase and protein-tyrosine phosphatase dephosphorylates PGP to form phosphatidylglycerol (PG). Last, cardiolipin synthase catalyzes the synthesis of cardiolipin by transferring a phosphatidyl group from a second CDP-diacylglycerol to PG. It requires a divalent metal cation cofactor.

## Proteins
Glycerol-3-phosphate dehydrogenase [NAD(+)], cytoplasmic (Gpd1, P13707); Glycerol-3-phosphate dehydrogenase [NAD(+)], cytoplasmic (Gpd1, Q5DTS5); 1-Acyl-sn-glycerol-3-phosphate acyltransferase epsilon (Agpat5, Q9D1E8); 1-acyl-sn-glycerol-3-phosphate acyltransferase epsilon (Agpat5, Q8CGN6); Phosphatidate cytidylyltransferase 2 (Cds2, Q99L43); Phosphatidate cytidylyltransferase 2 (Cds2, Q6NSU1); CDP-diacylglycerol--glycerol-3-phosphate 3-phosphatidyltransferase, mitochondrial (Pgs1, Q8BHF7); CDP-diacylglycerol--glycerol-3-phosphate 3-phosphatidyltransferase, mitochondrial (Pgs1, Q8R4R7); Phosphatidylglycerophosphatase and protein-tyrosine phosphatase 1 (Ptpmt1, Q66GT5); Phosphatidylglycerophosphatase and protein-tyrosine phosphatase 1 (Ptpmt1, Q9D622); Glycerol-3-phosphate acyltransferase; Cardiolipin synthase

## Genes in the diagram
Gpam, Crls1

## Metabolites
CDP-DG(i-15:0/i-16:0); Coenzyme A; Cytidine monophosphate; Cytidine triphosphate; Dihydroxyacetone phosphate; Glycerol 3-phosphate; Hydrogen Ion; Isohexadecanoyl-CoA; Isopentadecanoyl-CoA; LysoPA(i-15:0/0:0); NAD; NADH; PG(16:0/16:0); Phosphate; Pyrophosphate; Water

## Reactions among these elements
1. Dihydroxyacetone phosphate + NADH => Glycerol 3-phosphate + NAD; catalyst: Glycerol-3-phosphate dehydrogenase [NAD(+)], cytoplasmic (Gpd1)
2. Isopentadecanoyl-CoA + Glycerol 3-phosphate => Coenzyme A + LysoPA(i-15:0/0:0); catalyst: Glycerol-3-phosphate acyltransferase